Fatty acid metabolism - Hemiscyllium ocellatum (epaulette shark)
KEGG pathway hoc01212
Organism: Hemiscyllium ocellatum (epaulette shark) (Eukaryotes > Animals > other Vertebrates > Cartilaginous fishes)
Derived from the reference map by orthology, which does not show that the pathway is active here.
Class: Pathway map

Fatty acid biosynthesis, elongation (module M00083, complete in this genome):
1) Acetyl-[acyl-carrier protein] + Malonyl-[acyl-carrier protein] => Acetoacetyl-[acp]. Acetyl-[acyl-carrier protein] + Malonyl-[acyl-carrier protein] <=> Acetoacetyl-[acp] + CO2 + Acyl-carrier protein (R04355, EC 2.3.1.179, 2.3.1.85). Catalysed by fatty acid synthase, animal type: fasn (132828040); 3-oxoacyl-[acyl-carrier-protein] synthase II: oxsm (132815994).
2) Acetoacetyl-[acp] => (3R)-3-Hydroxybutanoyl-[acyl-carrier protein]. (3R)-3-Hydroxybutanoyl-[acyl-carrier protein] + NADP+ <=> Acetoacetyl-[acp] + NADPH + H+ (R04533, EC 2.3.1.85). Catalysed by fatty acid synthase, animal type: fasn.
3) (3R)-3-Hydroxybutanoyl-[acyl-carrier protein] => But-2-enoyl-[acyl-carrier protein]. (3R)-3-Hydroxybutanoyl-[acyl-carrier protein] <=> But-2-enoyl-[acyl-carrier protein] + H2O (R04428, EC 2.3.1.85, 4.2.1.-). Catalysed by fatty acid synthase, animal type: fasn; 3-hydroxyacyl-thioester dehydratase, animal type: 132822128.
4) But-2-enoyl-[acyl-carrier protein] => Butyryl-[acp]. Butyryl-[acp] + NADP+ <=> But-2-enoyl-[acyl-carrier protein] + NADPH + H+ (R04430, EC 2.3.1.85, 1.3.1.-). Catalysed by fatty acid synthase, animal type: fasn; mitochondrial enoyl-[acyl-carrier protein] reductase / trans-2-enoyl-CoA reductase: 132829885.
5) Butyryl-[acp] + Malonyl-[acyl-carrier protein] => 3-Oxohexanoyl-[acp]. Butyryl-[acp] + Malonyl-[acyl-carrier protein] <=> 3-Oxohexanoyl-[acp] + CO2 + Acyl-carrier protein (R04952, EC 2.3.1.179, 2.3.1.85). Catalysed by fatty acid synthase, animal type: fasn; 3-oxoacyl-[acyl-carrier-protein] synthase II: oxsm.
6) 3-Oxohexanoyl-[acp] => (3R)-3-Hydroxyhexanoyl-[acyl-carrier protein]. (3R)-3-Hydroxyhexanoyl-[acyl-carrier protein] + NADP+ <=> 3-Oxohexanoyl-[acp] + NADPH + H+ (R04953, EC 2.3.1.85). Catalysed by fatty acid synthase, animal type: fasn.
7) (3R)-3-Hydroxyhexanoyl-[acyl-carrier protein] => trans-Hex-2-enoyl-[acp]. (3R)-3-Hydroxyhexanoyl-[acyl-carrier protein] <=> trans-Hex-2-enoyl-[acp] + H2O (R04954, EC 2.3.1.85, 4.2.1.-). Catalysed by fatty acid synthase, animal type: fasn; 3-hydroxyacyl-thioester dehydratase, animal type: 132822128.
8) trans-Hex-2-enoyl-[acp] => Hexanoyl-[acp]. Hexanoyl-[acp] + NADP+ <=> trans-Hex-2-enoyl-[acp] + NADPH + H+ (R04956, EC 2.3.1.85, 1.3.1.-). Catalysed by fatty acid synthase, animal type: fasn; mitochondrial enoyl-[acyl-carrier protein] reductase / trans-2-enoyl-CoA reductase: 132829885.
9) Hexanoyl-[acp] + Malonyl-[acyl-carrier protein] => 3-Oxooctanoyl-[acp]. Hexanoyl-[acp] + Malonyl-[acyl-carrier protein] <=> 3-Oxooctanoyl-[acp] + CO2 + Acyl-carrier protein (R04957, EC 2.3.1.179, 2.3.1.85). Catalysed by fatty acid synthase, animal type: fasn; 3-oxoacyl-[acyl-carrier-protein] synthase II: oxsm.
10) 3-Oxooctanoyl-[acp] => (3R)-3-Hydroxyoctanoyl-[acyl-carrier protein]. (3R)-3-Hydroxyoctanoyl-[acyl-carrier protein] + NADP+ <=> 3-Oxooctanoyl-[acp] + NADPH + H+ (R04536, EC 2.3.1.85). Catalysed by fatty acid synthase, animal type: fasn.
11) (3R)-3-Hydroxyoctanoyl-[acyl-carrier protein] => trans-Oct-2-enoyl-[acp]. (3R)-3-Hydroxyoctanoyl-[acyl-carrier protein] <=> trans-Oct-2-enoyl-[acp] + H2O (R04537, EC 2.3.1.85, 4.2.1.-). Catalysed by fatty acid synthase, animal type: fasn; 3-hydroxyacyl-thioester dehydratase, animal type: 132822128.
12) trans-Oct-2-enoyl-[acp] => Octanoyl-[acp]. Octanoyl-[acp] + NADP+ <=> trans-Oct-2-enoyl-[acp] + NADPH + H+ (R04959, EC 2.3.1.85, 1.3.1.-). Catalysed by fatty acid synthase, animal type: fasn; mitochondrial enoyl-[acyl-carrier protein] reductase / trans-2-enoyl-CoA reductase: 132829885.
13) Octanoyl-[acp] + Malonyl-[acyl-carrier protein] => 3-Oxodecanoyl-[acp]. Octanoyl-[acp] + Malonyl-[acyl-carrier protein] <=> 3-Oxodecanoyl-[acp] + CO2 + Acyl-carrier protein (R04960, EC 2.3.1.179, 2.3.1.85). Catalysed by fatty acid synthase, animal type: fasn; 3-oxoacyl-[acyl-carrier-protein] synthase II: oxsm.
14) 3-Oxodecanoyl-[acp] => (3R)-3-Hydroxydecanoyl-[acyl-carrier protein]. (3R)-3-Hydroxydecanoyl-[acyl-carrier protein] + NADP+ <=> 3-Oxodecanoyl-[acp] + NADPH (R04534, EC 2.3.1.85). Catalysed by fatty acid synthase, animal type: fasn.
15) (3R)-3-Hydroxydecanoyl-[acyl-carrier protein] => trans-Dec-2-enoyl-[acp]. (3R)-3-Hydroxydecanoyl-[acyl-carrier protein] <=> trans-Dec-2-enoyl-[acp] + H2O (R04535, EC 2.3.1.85, 4.2.1.-). Catalysed by fatty acid synthase, animal type: fasn; 3-hydroxyacyl-thioester dehydratase, animal type: 132822128.
16) trans-Dec-2-enoyl-[acp] => Decanoyl-[acp]. Decanoyl-[acp] + NADP+ <=> trans-Dec-2-enoyl-[acp] + NADPH + H+ (R04962, EC 2.3.1.85, 1.3.1.-). Catalysed by fatty acid synthase, animal type: fasn; mitochondrial enoyl-[acyl-carrier protein] reductase / trans-2-enoyl-CoA reductase: 132829885.
17) Decanoyl-[acp] + Malonyl-[acyl-carrier protein] => 3-Oxododecanoyl-[acp]. Decanoyl-[acp] + Malonyl-[acyl-carrier protein] <=> 3-Oxododecanoyl-[acp] + CO2 + Acyl-carrier protein (R04963, EC 2.3.1.179, 2.3.1.85). Catalysed by fatty acid synthase, animal type: fasn; 3-oxoacyl-[acyl-carrier-protein] synthase II: oxsm.
18) 3-Oxododecanoyl-[acp] => (3R)-3-Hydroxydodecanoyl-[acyl-carrier protein]. (3R)-3-Hydroxydodecanoyl-[acyl-carrier protein] + NADP+ <=> 3-Oxododecanoyl-[acp] + NADPH + H+ (R04964, EC 2.3.1.85). Catalysed by fatty acid synthase, animal type: fasn.
19) (3R)-3-Hydroxydodecanoyl-[acyl-carrier protein] => trans-Dodec-2-enoyl-[acp]. (3R)-3-Hydroxydodecanoyl-[acyl-carrier protein] <=> trans-Dodec-2-enoyl-[acp] + H2O (R04965, EC 2.3.1.85, 4.2.1.-). Catalysed by fatty acid synthase, animal type: fasn; 3-hydroxyacyl-thioester dehydratase, animal type: 132822128.
20) trans-Dodec-2-enoyl-[acp] => Dodecanoyl-[acyl-carrier protein]. Dodecanoyl-[acyl-carrier protein] + NADP+ <=> trans-Dodec-2-enoyl-[acp] + NADPH + H+ (R04725, EC 2.3.1.85, 1.3.1.-). Catalysed by fatty acid synthase, animal type: fasn; mitochondrial enoyl-[acyl-carrier protein] reductase / trans-2-enoyl-CoA reductase: 132829885.
21) Dodecanoyl-[acyl-carrier protein] + Malonyl-[acyl-carrier protein] => 3-Oxotetradecanoyl-[acp]. Dodecanoyl-[acyl-carrier protein] + Malonyl-[acyl-carrier protein] <=> 3-Oxotetradecanoyl-[acp] + CO2 + Acyl-carrier protein (R04726, EC 2.3.1.179, 2.3.1.85). Catalysed by fatty acid synthase, animal type: fasn; 3-oxoacyl-[acyl-carrier-protein] synthase II: oxsm.
22) 3-Oxotetradecanoyl-[acp] => (3R)-3-Hydroxytetradecanoyl-[acyl-carrier protein]. (3R)-3-Hydroxytetradecanoyl-[acyl-carrier protein] + NADP+ <=> 3-Oxotetradecanoyl-[acp] + NADPH + H+ (R04566, EC 2.3.1.85). Catalysed by fatty acid synthase, animal type: fasn.
23) (3R)-3-Hydroxytetradecanoyl-[acyl-carrier protein] => trans-Tetradec-2-enoyl-[acp]. (3R)-3-Hydroxytetradecanoyl-[acyl-carrier protein] <=> trans-Tetradec-2-enoyl-[acp] + H2O (R04568, EC 2.3.1.85, 4.2.1.-). Catalysed by fatty acid synthase, animal type: fasn; 3-hydroxyacyl-thioester dehydratase, animal type: 132822128.
24) trans-Tetradec-2-enoyl-[acp] => Tetradecanoyl-[acp]. Tetradecanoyl-[acp] + NADP+ <=> trans-Tetradec-2-enoyl-[acp] + NADPH + H+ (R04967, EC 2.3.1.85, 1.3.1.-). Catalysed by fatty acid synthase, animal type: fasn; mitochondrial enoyl-[acyl-carrier protein] reductase / trans-2-enoyl-CoA reductase: 132829885.
25) Tetradecanoyl-[acp] + Malonyl-[acyl-carrier protein] => 3-Oxohexadecanoyl-[acp]. Tetradecanoyl-[acp] + Malonyl-[acyl-carrier protein] <=> 3-Oxohexadecanoyl-[acp] + CO2 + Acyl-carrier protein (R04968, EC 2.3.1.179, 2.3.1.85). Catalysed by fatty acid synthase, animal type: fasn; 3-oxoacyl-[acyl-carrier-protein] synthase II: oxsm.
26) 3-Oxohexadecanoyl-[acp] => (3R)-3-Hydroxypalmitoyl-[acyl-carrier protein]. (3R)-3-Hydroxypalmitoyl-[acyl-carrier protein] + NADP+ <=> 3-Oxohexadecanoyl-[acp] + NADPH + H+ (R04543, EC 2.3.1.85). Catalysed by fatty acid synthase, animal type: fasn.
27) (3R)-3-Hydroxypalmitoyl-[acyl-carrier protein] => trans-Hexadec-2-enoyl-[acp]. (3R)-3-Hydroxypalmitoyl-[acyl-carrier protein] <=> trans-Hexadec-2-enoyl-[acp] + H2O (R04544, EC 2.3.1.85, 4.2.1.-). Catalysed by fatty acid synthase, animal type: fasn; 3-hydroxyacyl-thioester dehydratase, animal type: 132822128.
28) trans-Hexadec-2-enoyl-[acp] => Hexadecanoyl-[acp]. Hexadecanoyl-[acp] + NADP+ <=> trans-Hexadec-2-enoyl-[acp] + NADPH + H+ (R04970, EC 2.3.1.85, 1.3.1.-). Catalysed by fatty acid synthase, animal type: fasn; mitochondrial enoyl-[acyl-carrier protein] reductase / trans-2-enoyl-CoA reductase: 132829885.

beta-Oxidation (module M00087, complete in this genome):
1) Palmitoyl-CoA => trans-Hexadec-2-enoyl-CoA. Palmitoyl-CoA + FAD <=> trans-Hexadec-2-enoyl-CoA + FADH2 (R01279, EC 1.3.3.6, 1.3.8.7, 1.3.8.9). Catalysed by acyl-CoA oxidase: acox3 (132816907), acox1 (132827689); acyl-CoA dehydrogenase: acadm (132818874); very long chain acyl-CoA dehydrogenase: 132821718, 132835154.
2) trans-Hexadec-2-enoyl-CoA <=> (S)-3-Hydroxyhexadecanoyl-CoA. (S)-3-Hydroxyhexadecanoyl-CoA <=> trans-Hexadec-2-enoyl-CoA + H2O (R04738, EC 4.2.1.17). Catalysed by enoyl-CoA hydratase: echs1 (132834933); enoyl-CoA hydratase / long-chain 3-hydroxyacyl-CoA dehydrogenase: 132835039.
3) (S)-3-Hydroxyhexadecanoyl-CoA <=> 3-Oxopalmitoyl-CoA. (S)-3-Hydroxyhexadecanoyl-CoA + NAD+ <=> 3-Oxopalmitoyl-CoA + NADH + H+ (R04737, EC 1.1.1.211, 1.1.1.35). Catalysed by 3-hydroxyacyl-CoA dehydrogenase: hadh (132833228); enoyl-CoA hydratase / long-chain 3-hydroxyacyl-CoA dehydrogenase: 132835039.
4) 3-Oxopalmitoyl-CoA <=> Tetradecanoyl-CoA + Acetyl-CoA. Tetradecanoyl-CoA + Acetyl-CoA <=> CoA + 3-Oxopalmitoyl-CoA (R03991, EC 2.3.1.16). Catalysed by acetyl-CoA acyltransferase 2: acaa2 (132832136); acetyl-CoA acyltransferase: hadhb (132835048); acetyl-CoA acyltransferase 1: acaa1 (132815867).
5) Tetradecanoyl-CoA => trans-Tetradec-2-enoyl-CoA. Tetradecanoyl-CoA + FAD <=> trans-Tetradec-2-enoyl-CoA + FADH2 (R03990, EC 1.3.3.6, 1.3.8.7, 1.3.8.9). Catalysed by acyl-CoA oxidase: acox3, acox1; acyl-CoA dehydrogenase: acadm; very long chain acyl-CoA dehydrogenase: 132821718, 132835154.
6) trans-Tetradec-2-enoyl-CoA <=> (S)-3-Hydroxytetradecanoyl-CoA. (S)-3-Hydroxytetradecanoyl-CoA <=> trans-Tetradec-2-enoyl-CoA + H2O (R04740, EC 4.2.1.17). Catalysed by enoyl-CoA hydratase: echs1; enoyl-CoA hydratase / long-chain 3-hydroxyacyl-CoA dehydrogenase: 132835039.
7) (S)-3-Hydroxytetradecanoyl-CoA <=> 3-Oxotetradecanoyl-CoA. (S)-3-Hydroxytetradecanoyl-CoA + NAD+ <=> 3-Oxotetradecanoyl-CoA + NADH (R04739, EC 1.1.1.211, 1.1.1.35). Catalysed by 3-hydroxyacyl-CoA dehydrogenase: hadh; enoyl-CoA hydratase / long-chain 3-hydroxyacyl-CoA dehydrogenase: 132835039.
8) 3-Oxotetradecanoyl-CoA <=> Lauroyl-CoA + Acetyl-CoA. Lauroyl-CoA + Acetyl-CoA <=> CoA + 3-Oxotetradecanoyl-CoA (R03858, EC 2.3.1.16). Catalysed by acetyl-CoA acyltransferase 2: acaa2; acetyl-CoA acyltransferase: hadhb; acetyl-CoA acyltransferase 1: acaa1.
9) Lauroyl-CoA => 2-trans-Dodecenoyl-CoA. Lauroyl-CoA + FAD <=> 2-trans-Dodecenoyl-CoA + FADH2 (R03857, EC 1.3.3.6, 1.3.8.7). Catalysed by acyl-CoA oxidase: acox3, acox1; acyl-CoA dehydrogenase: acadm.
10) 2-trans-Dodecenoyl-CoA <=> (S)-3-Hydroxydodecanoyl-CoA. (S)-3-Hydroxydodecanoyl-CoA <=> 2-trans-Dodecenoyl-CoA + H2O (R04170, EC 4.2.1.17). Catalysed by enoyl-CoA hydratase: echs1; enoyl-CoA hydratase / long-chain 3-hydroxyacyl-CoA dehydrogenase: 132835039.
11) (S)-3-Hydroxydodecanoyl-CoA <=> 3-Oxododecanoyl-CoA. (S)-3-Hydroxydodecanoyl-CoA + NAD+ <=> 3-Oxododecanoyl-CoA + NADH + H+ (R04741, EC 1.1.1.211, 1.1.1.35). Catalysed by 3-hydroxyacyl-CoA dehydrogenase: hadh; enoyl-CoA hydratase / long-chain 3-hydroxyacyl-CoA dehydrogenase: 132835039.
12) 3-Oxododecanoyl-CoA <=> Decanoyl-CoA + Acetyl-CoA. Decanoyl-CoA + Acetyl-CoA <=> CoA + 3-Oxododecanoyl-CoA (R04742, EC 2.3.1.16). Catalysed by acetyl-CoA acyltransferase 2: acaa2; acetyl-CoA acyltransferase: hadhb; acetyl-CoA acyltransferase 1: acaa1.
13) Decanoyl-CoA => trans-Dec-2-enoyl-CoA. Decanoyl-CoA + FAD <=> trans-Dec-2-enoyl-CoA + FADH2 (R04754, EC 1.3.3.6, 1.3.8.7). Catalysed by acyl-CoA oxidase: acox3, acox1; acyl-CoA dehydrogenase: acadm.
14) trans-Dec-2-enoyl-CoA <=> (S)-Hydroxydecanoyl-CoA. (S)-Hydroxydecanoyl-CoA <=> trans-Dec-2-enoyl-CoA + H2O (R04744, EC 4.2.1.17). Catalysed by enoyl-CoA hydratase: echs1; enoyl-CoA hydratase / long-chain 3-hydroxyacyl-CoA dehydrogenase: 132835039.
15) (S)-Hydroxydecanoyl-CoA <=> 3-Oxodecanoyl-CoA. (S)-Hydroxydecanoyl-CoA + NAD+ <=> 3-Oxodecanoyl-CoA + NADH + H+ (R04743, EC 1.1.1.211, 1.1.1.35). Catalysed by 3-hydroxyacyl-CoA dehydrogenase: hadh; enoyl-CoA hydratase / long-chain 3-hydroxyacyl-CoA dehydrogenase: 132835039.
16) 3-Oxodecanoyl-CoA <=> Octanoyl-CoA + Acetyl-CoA. Octanoyl-CoA + Acetyl-CoA <=> CoA + 3-Oxodecanoyl-CoA (R03778, EC 2.3.1.16). Catalysed by acetyl-CoA acyltransferase 2: acaa2; acetyl-CoA acyltransferase: hadhb; acetyl-CoA acyltransferase 1: acaa1.
17) Octanoyl-CoA => trans-Oct-2-enoyl-CoA. Octanoyl-CoA + FAD <=> trans-Oct-2-enoyl-CoA + FADH2 (R03777, EC 1.3.3.6, 1.3.8.7). Catalysed by acyl-CoA oxidase: acox3, acox1; acyl-CoA dehydrogenase: acadm.
18) trans-Oct-2-enoyl-CoA <=> (S)-3-Hydroxyoctanoyl-CoA. (S)-3-Hydroxyoctanoyl-CoA <=> trans-Oct-2-enoyl-CoA + H2O (R04746, EC 4.2.1.17). Catalysed by enoyl-CoA hydratase: echs1; enoyl-CoA hydratase / long-chain 3-hydroxyacyl-CoA dehydrogenase: 132835039.
19) (S)-3-Hydroxyoctanoyl-CoA <=> 3-Oxooctanoyl-CoA. (S)-3-Hydroxyoctanoyl-CoA + NAD+ <=> 3-Oxooctanoyl-CoA + NADH + H+ (R04745, EC 1.1.1.211, 1.1.1.35). Catalysed by 3-hydroxyacyl-CoA dehydrogenase: hadh; enoyl-CoA hydratase / long-chain 3-hydroxyacyl-CoA dehydrogenase: 132835039.
20) 3-Oxooctanoyl-CoA <=> Hexanoyl-CoA + Acetyl-CoA. Hexanoyl-CoA + Acetyl-CoA <=> CoA + 3-Oxooctanoyl-CoA (R04747, EC 2.3.1.16). Catalysed by acetyl-CoA acyltransferase 2: acaa2; acetyl-CoA acyltransferase: hadhb; acetyl-CoA acyltransferase 1: acaa1.
21) Hexanoyl-CoA => trans-Hex-2-enoyl-CoA. Hexanoyl-CoA + FAD <=> trans-Hex-2-enoyl-CoA + FADH2 (R04751, EC 1.3.3.6, 1.3.8.1, 1.3.8.5, 1.3.8.7). Catalysed by acyl-CoA oxidase: acox3, acox1; butyryl-CoA dehydrogenase: acads (132827173); acyl-CoA dehydrogenase: acadm; short-chain 2-methylacyl-CoA dehydrogenase: acadsb (132826272).
22) trans-Hex-2-enoyl-CoA <=> (S)-Hydroxyhexanoyl-CoA. (S)-Hydroxyhexanoyl-CoA <=> trans-Hex-2-enoyl-CoA + H2O (R04749, EC 4.2.1.17). Catalysed by enoyl-CoA hydratase: echs1; enoyl-CoA hydratase / long-chain 3-hydroxyacyl-CoA dehydrogenase: 132835039.
23) (S)-Hydroxyhexanoyl-CoA <=> 3-Oxohexanoyl-CoA. (S)-Hydroxyhexanoyl-CoA + NAD+ <=> 3-Oxohexanoyl-CoA + NADH + H+ (R04748, EC 1.1.1.211, 1.1.1.35). Catalysed by 3-hydroxyacyl-CoA dehydrogenase: hadh; enoyl-CoA hydratase / long-chain 3-hydroxyacyl-CoA dehydrogenase: 132835039.
24) 3-Oxohexanoyl-CoA <=> Butanoyl-CoA + Acetyl-CoA. Acetyl-CoA + Butanoyl-CoA <=> CoA + 3-Oxohexanoyl-CoA (R01177, EC 2.3.1.16, 2.3.1.9). Catalysed by acetyl-CoA C-acetyltransferase: acat1 (132816453), acat2 (132819463); acetyl-CoA acyltransferase 2: acaa2; acetyl-CoA acyltransferase: hadhb; acetyl-CoA acyltransferase 1: acaa1.
25) Butanoyl-CoA <=> Crotonoyl-CoA. Butanoyl-CoA + FAD <=> FADH2 + Crotonoyl-CoA (R01175, EC 1.3.3.6, 1.3.8.1, 1.3.8.7). Catalysed by acyl-CoA oxidase: acox3, acox1; butyryl-CoA dehydrogenase: acads; acyl-CoA dehydrogenase: acadm; short-chain 2-methylacyl-CoA dehydrogenase: acadsb.
26) Crotonoyl-CoA <=> (S)-3-Hydroxybutanoyl-CoA. (S)-3-Hydroxybutanoyl-CoA <=> Crotonoyl-CoA + H2O (R03026, EC 4.2.1.17). Catalysed by enoyl-CoA hydratase: echs1; enoyl-CoA hydratase / long-chain 3-hydroxyacyl-CoA dehydrogenase: 132835039.
27) (S)-3-Hydroxybutanoyl-CoA <=> Acetoacetyl-CoA. (S)-3-Hydroxybutanoyl-CoA + NAD+ <=> Acetoacetyl-CoA + NADH + H+ (R01975, EC 1.1.1.35). Catalysed by 3-hydroxyacyl-CoA dehydrogenase: hadh.
28) Acetoacetyl-CoA <=> Acetyl-CoA. 2 Acetyl-CoA <=> CoA + Acetoacetyl-CoA (R00238, EC 2.3.1.16, 2.3.1.9). Catalysed by acetyl-CoA C-acetyltransferase: acat1, acat2; acetyl-CoA acyltransferase 2: acaa2; acetyl-CoA acyltransferase: hadhb; acetyl-CoA acyltransferase 1: acaa1.

Fatty acid elongation in mitochondria (module M00085, complete in this genome):
1) Acyl-CoA + Acetyl-CoA => 3-Oxoacyl-CoA. Acyl-CoA + Acetyl-CoA <=> CoA + 3-Oxoacyl-CoA (R00391, EC 2.3.1.16). Catalysed by acetyl-CoA acyltransferase 2: acaa2; acetyl-CoA acyltransferase: hadhb.
2) 3-Oxoacyl-CoA => (3S)-3-Hydroxyacyl-CoA. (3S)-3-Hydroxyacyl-CoA + NAD+ <=> 3-Oxoacyl-CoA + NADH + H+ (R01778, EC 1.1.1.211, 1.1.1.35). Catalysed by 3-hydroxyacyl-CoA dehydrogenase: hadh; enoyl-CoA hydratase / long-chain 3-hydroxyacyl-CoA dehydrogenase: 132835039.
3) (3S)-3-Hydroxyacyl-CoA => trans-2,3-Dehydroacyl-CoA. (3S)-3-Hydroxyacyl-CoA <=> trans-2,3-Dehydroacyl-CoA + H2O (R02685, EC 4.2.1.17). Catalysed by enoyl-CoA hydratase: echs1; enoyl-CoA hydratase / long-chain 3-hydroxyacyl-CoA dehydrogenase: 132835039.
4) trans-2,3-Dehydroacyl-CoA => Acyl-CoA. Acyl-CoA + NADP+ <=> trans-2,3-Dehydroacyl-CoA + NADPH + H+ (R07162, EC 1.3.1.38). Catalysed by mitochondrial enoyl-[acyl-carrier protein] reductase / trans-2-enoyl-CoA reductase: 132829885.
5) From the substrate of step 1: Butanoyl-CoA + Acetyl-CoA <=> 3-Oxohexanoyl-CoA. Reaction R01177 (acat1, acat2, acaa2, hadhb, acaa1), as in step 24 of module M00087.
6) 3-Oxohexanoyl-CoA <=> (S)-Hydroxyhexanoyl-CoA. Reaction R04748 (hadh, 132835039), as in step 23 of module M00087.
7) (S)-Hydroxyhexanoyl-CoA <=> trans-Hex-2-enoyl-CoA. Reaction R04749 (echs1, 132835039), as in step 22 of module M00087.
8) trans-Hex-2-enoyl-CoA => Hexanoyl-CoA. trans-Hex-2-enoyl-CoA + NADPH + H+ <=> Hexanoyl-CoA + NADP+ (R06985, EC 1.3.1.38). Catalysed by mitochondrial enoyl-[acyl-carrier protein] reductase / trans-2-enoyl-CoA reductase: 132829885.
9) Hexanoyl-CoA + Acetyl-CoA <=> 3-Oxooctanoyl-CoA. Reaction R04747 (acaa2, hadhb, acaa1), as in step 20 of module M00087.
10) 3-Oxooctanoyl-CoA <=> (S)-3-Hydroxyoctanoyl-CoA. Reaction R04745 (hadh, 132835039), as in step 19 of module M00087.
11) (S)-3-Hydroxyoctanoyl-CoA <=> trans-Oct-2-enoyl-CoA. Reaction R04746 (echs1, 132835039), as in step 18 of module M00087.
12) trans-Oct-2-enoyl-CoA => Octanoyl-CoA. Octanoyl-CoA + NADP+ <=> trans-Oct-2-enoyl-CoA + NADPH + H+ (R03776, EC 1.3.1.38). Catalysed by mitochondrial enoyl-[acyl-carrier protein] reductase / trans-2-enoyl-CoA reductase: 132829885.
13) Octanoyl-CoA + Acetyl-CoA <=> 3-Oxodecanoyl-CoA. Reaction R03778 (acaa2, hadhb, acaa1), as in step 16 of module M00087.
14) 3-Oxodecanoyl-CoA <=> (S)-Hydroxydecanoyl-CoA. Reaction R04743 (hadh, 132835039), as in step 15 of module M00087.
15) (S)-Hydroxydecanoyl-CoA <=> trans-Dec-2-enoyl-CoA. Reaction R04744 (echs1, 132835039), as in step 14 of module M00087.
16) trans-Dec-2-enoyl-CoA => Decanoyl-CoA. Decanoyl-CoA + NADP+ <=> trans-Dec-2-enoyl-CoA + NADPH + H+ (R04753, EC 1.3.1.38). Catalysed by mitochondrial enoyl-[acyl-carrier protein] reductase / trans-2-enoyl-CoA reductase: 132829885.
17) Decanoyl-CoA + Acetyl-CoA <=> 3-Oxododecanoyl-CoA. Reaction R04742 (acaa2, hadhb, acaa1), as in step 12 of module M00087.
18) 3-Oxododecanoyl-CoA <=> (S)-3-Hydroxydodecanoyl-CoA. Reaction R04741 (hadh, 132835039), as in step 11 of module M00087.
19) (S)-3-Hydroxydodecanoyl-CoA <=> 2-trans-Dodecenoyl-CoA. Reaction R04170 (echs1, 132835039), as in step 10 of module M00087.
20) 2-trans-Dodecenoyl-CoA => Lauroyl-CoA. Lauroyl-CoA + NADP+ <=> 2-trans-Dodecenoyl-CoA + NADPH + H+ (R03856, EC 1.3.1.38). Catalysed by mitochondrial enoyl-[acyl-carrier protein] reductase / trans-2-enoyl-CoA reductase: 132829885.
21) Lauroyl-CoA + Acetyl-CoA <=> 3-Oxotetradecanoyl-CoA. Reaction R03858 (acaa2, hadhb, acaa1), as in step 8 of module M00087.
22) 3-Oxotetradecanoyl-CoA <=> (S)-3-Hydroxytetradecanoyl-CoA. Reaction R04739 (hadh, 132835039), as in step 7 of module M00087.
23) (S)-3-Hydroxytetradecanoyl-CoA <=> trans-Tetradec-2-enoyl-CoA. Reaction R04740 (echs1, 132835039), as in step 6 of module M00087.
24) trans-Tetradec-2-enoyl-CoA => Tetradecanoyl-CoA. Tetradecanoyl-CoA + NADP+ <=> trans-Tetradec-2-enoyl-CoA + NADPH + H+ (R03989, EC 1.3.1.38). Catalysed by mitochondrial enoyl-[acyl-carrier protein] reductase / trans-2-enoyl-CoA reductase: 132829885.
25) Tetradecanoyl-CoA + Acetyl-CoA <=> 3-Oxopalmitoyl-CoA. Reaction R03991 (acaa2, hadhb, acaa1), as in step 4 of module M00087.
26) 3-Oxopalmitoyl-CoA <=> (S)-3-Hydroxyhexadecanoyl-CoA. Reaction R04737 (hadh, 132835039), as in step 3 of module M00087.
27) (S)-3-Hydroxyhexadecanoyl-CoA <=> trans-Hexadec-2-enoyl-CoA. Reaction R04738 (echs1, 132835039), as in step 2 of module M00087.
28) trans-Hexadec-2-enoyl-CoA => Palmitoyl-CoA. Palmitoyl-CoA + NADP+ <=> trans-Hexadec-2-enoyl-CoA + NADPH + H+ (R01278, EC 1.3.1.38). Catalysed by mitochondrial enoyl-[acyl-carrier protein] reductase / trans-2-enoyl-CoA reductase: 132829885.

beta-Oxidation, peroxisome, VLCFA (module M00861, complete in this genome):
1) (6Z,9Z,12Z,15Z,18Z,21Z)-Tetracosahexaenoyl-CoA => (2E,6Z,9Z,12Z,15Z,18Z,21Z)-Tetracosaheptaenoyl-CoA. (6Z,9Z,12Z,15Z,18Z,21Z)-Tetracosahexaenoyl-CoA + Oxygen <=> (2E,6Z,9Z,12Z,15Z,18Z,21Z)-Tetracosaheptaenoyl-CoA + Hydrogen peroxide (R07934, EC 1.3.3.6). Catalysed by acyl-CoA oxidase: acox3, acox1.
2) (2E,6Z,9Z,12Z,15Z,18Z,21Z)-Tetracosaheptaenoyl-CoA => (3R,6Z,9Z,12Z,15Z,18Z,21Z)-3-Hydroxytetracosahexaenoyl-CoA. (3R,6Z,9Z,12Z,15Z,18Z,21Z)-3-Hydroxytetracosahexaenoyl-CoA <=> (2E,6Z,9Z,12Z,15Z,18Z,21Z)-Tetracosaheptaenoyl-CoA + H2O (R07935, EC 4.2.1.119). Catalysed by (3R)-3-hydroxyacyl-CoA dehydrogenase / 3a,7a,12a-trihydroxy-5b-cholest-24-enoyl-CoA hydratase / enoyl-CoA hydratase 2: hsd17b4 (132827888).
3) (3R,6Z,9Z,12Z,15Z,18Z,21Z)-3-Hydroxytetracosahexaenoyl-CoA => (6Z,9Z,12Z,15Z,18Z,21Z)-3-Oxotetracosahexaenoyl-CoA. (3R,6Z,9Z,12Z,15Z,18Z,21Z)-3-Hydroxytetracosahexaenoyl-CoA + NAD+ <=> (6Z,9Z,12Z,15Z,18Z,21Z)-3-Oxotetracosahexaenoyl-CoA + NADH + H+ (R07936, EC 1.1.1.-). Catalysed by (3R)-3-hydroxyacyl-CoA dehydrogenase / 3a,7a,12a-trihydroxy-5b-cholest-24-enoyl-CoA hydratase / enoyl-CoA hydratase 2: hsd17b4.
4) (6Z,9Z,12Z,15Z,18Z,21Z)-3-Oxotetracosahexaenoyl-CoA => (4Z,7Z,10Z,13Z,16Z,19Z)-Docosahexaenoyl-CoA. (4Z,7Z,10Z,13Z,16Z,19Z)-Docosahexaenoyl-CoA + Acetyl-CoA <=> CoA + (6Z,9Z,12Z,15Z,18Z,21Z)-3-Oxotetracosahexaenoyl-CoA (R07937, EC 2.3.1.16, 2.3.1.176). Catalysed by acetyl-CoA acyltransferase 1: acaa1; sterol carrier protein 2: scp2a (132818742).
5) New starting compound: (6Z,9Z,12Z,15Z,18Z)-Tetracosapentaenoyl-CoA => (2E,6Z,9Z,12Z,15Z,18Z)-Tetracosahexaenoyl-CoA. (6Z,9Z,12Z,15Z,18Z)-Tetracosapentaenoyl-CoA + Oxygen <=> (2E,6Z,9Z,12Z,15Z,18Z)-Tetracosahexaenoyl-CoA + Hydrogen peroxide (R07950, EC 1.3.3.6). Catalysed by acyl-CoA oxidase: acox3, acox1.
6) (2E,6Z,9Z,12Z,15Z,18Z)-Tetracosahexaenoyl-CoA => (3R,6Z,9Z,12Z,15Z,18Z)-3-Hydroxytetracosapentaenoyl-CoA. (3R,6Z,9Z,12Z,15Z,18Z)-3-Hydroxytetracosapentaenoyl-CoA <=> (2E,6Z,9Z,12Z,15Z,18Z)-Tetracosahexaenoyl-CoA + H2O (R07951, EC 4.2.1.119). Catalysed by (3R)-3-hydroxyacyl-CoA dehydrogenase / 3a,7a,12a-trihydroxy-5b-cholest-24-enoyl-CoA hydratase / enoyl-CoA hydratase 2: hsd17b4.
7) (3R,6Z,9Z,12Z,15Z,18Z)-3-Hydroxytetracosapentaenoyl-CoA => (6Z,9Z,12Z,15Z,18Z)-3-Oxotetracosapentaenoyl-CoA. (3R,6Z,9Z,12Z,15Z,18Z)-3-Hydroxytetracosapentaenoyl-CoA + NAD+ <=> (6Z,9Z,12Z,15Z,18Z)-3-Oxotetracosapentaenoyl-CoA + NADH + H+ (R07952, EC 1.1.1.-). Catalysed by (3R)-3-hydroxyacyl-CoA dehydrogenase / 3a,7a,12a-trihydroxy-5b-cholest-24-enoyl-CoA hydratase / enoyl-CoA hydratase 2: hsd17b4.
8) (6Z,9Z,12Z,15Z,18Z)-3-Oxotetracosapentaenoyl-CoA => (4Z,7Z,10Z,13Z,16Z)-Docosapentaenoyl-CoA. (4Z,7Z,10Z,13Z,16Z)-Docosapentaenoyl-CoA + Acetyl-CoA <=> CoA + (6Z,9Z,12Z,15Z,18Z)-3-Oxotetracosapentaenoyl-CoA (R07953, EC 2.3.1.16, 2.3.1.176). Catalysed by acetyl-CoA acyltransferase 1: acaa1; sterol carrier protein 2: scp2a.

Fatty acid biosynthesis, initiation (module M00082, complete in this genome):
1) Acetyl-CoA => Malonyl-CoA. ATP + Acetyl-CoA + HCO3- <=> ADP + Orthophosphate + Malonyl-CoA (R00742, EC 6.4.1.2). Catalysed by acetyl-CoA carboxylase / biotin carboxylase 1: acaca (132830284).
2) Malonyl-CoA => Malonyl-[acyl-carrier protein]. Malonyl-CoA + Acyl-carrier protein <=> CoA + Malonyl-[acyl-carrier protein] (R01626, EC 2.3.1.39, 2.3.1.85). Catalysed by [acyl-carrier-protein] S-malonyltransferase: mcat (132824722); fatty acid synthase, animal type: fasn.
3) From the substrate of step 1: Acetyl-CoA => Acetyl-[acyl-carrier protein]. Acetyl-CoA + Acyl-carrier protein <=> CoA + Acetyl-[acyl-carrier protein] (R01624, EC 2.3.1.85). Catalysed by fatty acid synthase, animal type: fasn.
4) Acetyl-[acyl-carrier protein] + Malonyl-[acyl-carrier protein] => Acetoacetyl-[acp]. Reaction R04355 (fasn, oxsm), as in step 1 of module M00083.

Further reactions:
Hexadecanoic acid => Palmitoyl-CoA. ATP + Hexadecanoic acid + CoA <=> AMP + Palmitoyl-CoA + Diphosphate (R01280, EC 6.2.1.3). Catalysed by long-chain-fatty-acid---CoA ligase: acsl4a (132820395), acsl3a (132821908), acsl1a (132822213), 132823222, acsl5 (132826482); long-chain-fatty-acid---CoA ligase: 132826833, acsbg2 (132828922).
Hexadecanoyl-[acp] => Hexadecanoic acid. Hexadecanoyl-[acp] + H2O <=> Acyl-carrier protein + Hexadecanoic acid (R01706, EC 2.3.1.85). Catalysed by fatty acid synthase, animal type: fasn.
Hexadecanoyl-[acp] => 3-Oxostearoyl-[acp]. Hexadecanoyl-[acp] + Malonyl-[acyl-carrier protein] <=> 3-Oxostearoyl-[acp] + Acyl-carrier protein + CO2 (R07762, EC 2.3.1.179, 2.3.1.199). Catalysed by 3-oxoacyl-[acyl-carrier-protein] synthase II: oxsm; elongation of very long chain fatty acids protein 6: 132816760, 132834980.
Palmitoyl-CoA => Hexadecanoic acid. Palmitoyl-CoA + H2O <=> CoA + Hexadecanoic acid (R01274, EC 3.1.2.22). Catalysed by palmitoyl-protein thioesterase: 132829854, ppt1 (132830009), 132832814.
Palmitoyl-CoA => 3-Oxostearoyl-CoA. Malonyl-CoA + Palmitoyl-CoA <=> 3-Oxostearoyl-CoA + CoA + CO2 (R07758, EC 2.3.1.199). Catalysed by elongation of very long chain fatty acids protein 6: 132816760, 132834980.
3-Oxostearoyl-CoA => 3-Hydroxyoctadecanoyl-CoA. 3-Oxostearoyl-CoA + NADPH + H+ <=> 3-Hydroxyoctadecanoyl-CoA + NADP+ (R07759, EC 1.1.1.330). Catalysed by 17beta-estradiol 17-dehydrogenase / very-long-chain 3-oxoacyl-CoA reductase: 132824494, 132835198.
3-Hydroxyoctadecanoyl-CoA => (2E)-Octadecenoyl-CoA. 3-Hydroxyoctadecanoyl-CoA <=> (2E)-Octadecenoyl-CoA + H2O (R07760, EC 4.2.1.134). Catalysed by very-long-chain (3R)-3-hydroxyacyl-CoA dehydratase: hacd1 (132816112), hacd2 (132817730), hacd4 (132825647), hacd3 (132834372).
(2E)-Octadecenoyl-CoA => Stearoyl-CoA. (2E)-Octadecenoyl-CoA + NADPH + H+ <=> Stearoyl-CoA + NADP+ (R07761, EC 1.3.1.93). Catalysed by very-long-chain enoyl-CoA reductase: 132818831, tecrb (132835901).
Links Stearoyl-CoA and Oleoyl-CoA. Stearoyl-CoA + 2 Ferrocytochrome b5 + Oxygen + 2 H+ <=> Oleoyl-CoA + 2 Ferricytochrome b5 + 2 H2O (R02222, EC 1.14.19.1). Catalysed by stearoyl-CoA desaturase (Delta-9 desaturase): 132816172, 132835075.
Linoleoyl-CoA => gamma-Linolenoyl-CoA. Linoleoyl-CoA + 2 Ferrocytochrome b5 + Oxygen + 2 H+ <=> gamma-Linolenoyl-CoA + 2 Ferricytochrome b5 + 2 H2O (R03814, EC 1.14.19.3). Catalysed by acyl-CoA 6-desaturase (Delta-6 desaturase): 132824407.
(9Z,12Z,15Z)-Octadecatrienoyl-CoA => (6Z,9Z,12Z,15Z)-Octadecatetraenoyl-CoA. (9Z,12Z,15Z)-Octadecatrienoyl-CoA + 2 Ferrocytochrome b5 + Oxygen + 2 H+ <=> (6Z,9Z,12Z,15Z)-Octadecatetraenoyl-CoA + 2 Ferricytochrome b5 + 2 H2O (R07933, EC 1.14.19.3). Catalysed by acyl-CoA 6-desaturase (Delta-6 desaturase): 132824407.
Oleoyl-CoA => (6Z,9Z)-Octadecadienoyl-CoA. Oleoyl-CoA + 2 Ferrocytochrome b5 + Oxygen + 2 H+ <=> (6Z,9Z)-Octadecadienoyl-CoA + 2 Ferricytochrome b5 + 2 H2O (R12167, EC 1.14.19.3). Catalysed by acyl-CoA 6-desaturase (Delta-6 desaturase): 132824407.
L-Palmitoylcarnitine => Palmitoyl-CoA. Palmitoyl-CoA + L-Carnitine <=> CoA + L-Palmitoylcarnitine (R01923, EC 2.3.1.21). Catalysed by carnitine O-palmitoyltransferase 1, liver isoform: cpt1ab (132824344), 132831318; carnitine O-palmitoyltransferase 2: cpt2 (132819075).
(9Z,12Z,15Z,18Z,21Z)-Tetracosapentaenoyl-CoA => (6Z,9Z,12Z,15Z,18Z,21Z)-Tetracosahexaenoyl-CoA. (9Z,12Z,15Z,18Z,21Z)-Tetracosapentaenoyl-CoA + 2 Ferrocytochrome b5 + Oxygen + 2 H+ <=> (6Z,9Z,12Z,15Z,18Z,21Z)-Tetracosahexaenoyl-CoA + 2 Ferricytochrome b5 + 2 H2O (R11110, EC 1.14.19.3). Catalysed by acyl-CoA 6-desaturase (Delta-6 desaturase): 132824407.
(9Z,12Z,15Z,18Z)-Tetracosatetraenoyl-CoA => (6Z,9Z,12Z,15Z,18Z)-Tetracosapentaenoyl-CoA. (9Z,12Z,15Z,18Z)-Tetracosatetraenoyl-CoA + 2 Ferrocytochrome b5 + Oxygen + 2 H+ <=> (6Z,9Z,12Z,15Z,18Z)-Tetracosapentaenoyl-CoA + 2 Ferricytochrome b5 + 2 H2O (R11111, EC 1.14.19.3). Catalysed by acyl-CoA 6-desaturase (Delta-6 desaturase): 132824407.
Icosenoyl-CoA => (8Z,11Z)-Icosadienoyl-CoA. Icosenoyl-CoA + 2 Ferrocytochrome b5 + Oxygen + 2 H+ <=> (8Z,11Z)-Icosadienoyl-CoA + 2 Ferricytochrome b5 + 2 H2O (R12168, EC 1.14.19.3). Catalysed by acyl-CoA 6-desaturase (Delta-6 desaturase): 132824407.
(8Z,11Z)-Icosadienoyl-CoA => (5Z,8Z,11Z)-Icosatrienoyl-CoA. (8Z,11Z)-Icosadienoyl-CoA + 2 Ferrocytochrome b5 + Oxygen + 2 H+ <=> (5Z,8Z,11Z)-Icosatrienoyl-CoA + 2 Ferricytochrome b5 + 2 H2O (R12169, EC 1.14.19.44). Catalysed by acyl-CoA (8-3)-desaturase (Delta-5 desaturase): 132824406.
(11Z,14Z,17Z)-Icosatrienoyl-CoA => (8Z,11Z,14Z,17Z)-Icosatetraenoyl-CoA. (11Z,14Z,17Z)-Icosatrienoyl-CoA + 2 Ferrocytochrome b5 + Oxygen + 2 H+ <=> (8Z,11Z,14Z,17Z)-Icosatetraenoyl-CoA + 2 Ferricytochrome b5 + 2 H2O (R12170, EC 1.14.19.3). Catalysed by acyl-CoA 6-desaturase (Delta-6 desaturase): 132824407.
(8Z,11Z,14Z,17Z)-Icosatetraenoyl-CoA => (5Z,8Z,11Z,14Z,17Z)-Icosapentaenoyl-CoA. (8Z,11Z,14Z,17Z)-Icosatetraenoyl-CoA + 2 Ferrocytochrome b5 + Oxygen + 2 H+ <=> (5Z,8Z,11Z,14Z,17Z)-Icosapentaenoyl-CoA + 2 Ferricytochrome b5 + 2 H2O (R11060, EC 1.14.19.44). Catalysed by acyl-CoA (8-3)-desaturase (Delta-5 desaturase): 132824406.
(11Z,14Z)-Icosadienoyl-CoA => 8,11,14-Eicosatrienoyl-CoA. (11Z,14Z)-Icosadienoyl-CoA + 2 Ferrocytochrome b5 + Oxygen + 2 H+ <=> 8,11,14-Eicosatrienoyl-CoA + 2 Ferricytochrome b5 + 2 H2O (R12171, EC 1.14.19.3). Catalysed by acyl-CoA 6-desaturase (Delta-6 desaturase): 132824407.
8,11,14-Eicosatrienoyl-CoA => Arachidonyl-CoA. 8,11,14-Eicosatrienoyl-CoA + 2 Ferrocytochrome b5 + Oxygen + 2 H+ <=> Arachidonyl-CoA + 2 Ferricytochrome b5 + 2 H2O (R11059, EC 1.14.19.44). Catalysed by acyl-CoA (8-3)-desaturase (Delta-5 desaturase): 132824406.
Malonate => Malonyl-CoA. ATP + Malonate + CoA <=> AMP + Diphosphate + Malonyl-CoA (R12300, EC 6.2.1.76, 6.2.1.-). Catalysed by malonyl-CoA/methylmalonyl-CoA synthetase: acsf3 (132823618).

Other genes on the map:
elovl2 (132832142): elongation of very long chain fatty acids protein 2 [K10205; EC 2.3.1.199]
elovl5 (132834208): elongation of very long chain fatty acids protein 5 [K10244; EC 2.3.1.199]
132819150: elongation of very long chain fatty acids protein 1-like [K10247; EC 2.3.1.199]
132819124: elongation of very long chain fatty acids protein 4-like isoform X1 [K10249; EC 2.3.1.199]
elovl4a (132831509): elongation of very long chain fatty acids protein 4a [K10249; EC 2.3.1.199]
132835019: elongation of very long chain fatty acids protein 5-like [K10249; EC 2.3.1.199]
elovl7a (132815031): elongation of very long chain fatty acids protein 7a [K10250; EC 2.3.1.199]
hsd17b8 (132832492): estradiol 17-beta-dehydrogenase 8 isoform X1 [K13370; EC 1.1.1.62, 1.1.1.239]

Modules complete in this genome:
beta-Oxidation, acyl-CoA synthesis (M00086)
Fatty acid elongation in endoplasmic reticulum (M00415)
Fatty acid biosynthesis, initiation (M00082)
Fatty acid biosynthesis, elongation (M00083)
Fatty acid elongation in mitochondria (M00085)
beta-Oxidation (M00087)
beta-Oxidation, peroxisome, VLCFA (M00861)
